Gordonibacter_pamelaeae_7_10_1_bT_DSM_19378 (opencobra/cobratoolbox): Heme synthesis
Organism: Gordonibacter pamelaeae
5 reactions and 4 genes.

reaction | equation | compartment | EC | gene rule | PMID
FCLTc: Ferrochelatase, cytosol | Fe2+ + Protoporphyrin -> 2 proton + Protoheme | cytosol | - | 657308.3.peg.30 | -
G1SAT: glutamate-1-semialdehyde aminotransferase | L-Glutamate 1-semialdehyde <-> 5-Amino-4-oxopentanoate | cytosol | 5.4.3.8 | 657308.3.peg.1233 | -
PPBNGS: porphobilinogen synthase | 2 5-Amino-4-oxopentanoate -> proton + 2 Water + Porphobilinogen | cytosol | 4.2.1.24 | 657308.3.peg.1232 | -
HMBS: hydroxymethylbilane synthase | Water + 4 Porphobilinogen -> 4 Ammonium + Hydroxymethylbilane | cytosol | 2.5.1.61, 4.3.1.8 | - | -
UPP3S: uroporphyrinogen-III synthase | Hydroxymethylbilane -> Water + Uroporphyrinogen III | cytosol | 4.2.1.75 | 657308.3.peg.1231 | -